A KEGG organism pathway
Organism: Aquicella lusitana (Prokaryotes > Bacteria > other Gammaproteobacteria > Aquicella) (part 1 of 5)
Derived from the reference map by orthology, which does not show that the pathway is active here.

[Reaction sequence 1]
(1) Acetyl-[acyl-carrier protein] + Malonyl-[acyl-carrier protein] <=> Acetoacetyl-[acp]. Acetyl-[acyl-carrier protein] + Malonyl-[acyl-carrier protein] <=> Acetoacetyl-[acp] + CO2 + Acyl-carrier protein (R04355, EC 2.3.1.179). Catalysed by 3-oxoacyl-[acyl-carrier-protein] synthase II: fabF (AQULUS_11280).
(2) Acetoacetyl-[acp] <=> (3R)-3-Hydroxybutanoyl-[acyl-carrier protein]. (3R)-3-Hydroxybutanoyl-[acyl-carrier protein] + NADP+ <=> Acetoacetyl-[acp] + NADPH + H+ (R04533, EC 1.1.1.100). Catalysed by 3-oxoacyl-[acyl-carrier protein] reductase: fabG_1 (AQULUS_11300), fabG_2 (AQULUS_13310).
(3) (3R)-3-Hydroxybutanoyl-[acyl-carrier protein] <=> But-2-enoyl-[acyl-carrier protein]. (3R)-3-Hydroxybutanoyl-[acyl-carrier protein] <=> But-2-enoyl-[acyl-carrier protein] + H2O (R04428, EC 4.2.1.59). Catalysed by 3-hydroxyacyl-[acyl-carrier-protein] dehydratase: fabZ (AQULUS_14540).
(4) But-2-enoyl-[acyl-carrier protein] <=> Butyryl-[acp]. Butyryl-[acp] + NAD+ <=> But-2-enoyl-[acyl-carrier protein] + NADH + H+ (R04429, EC 1.3.1.9). Catalysed by enoyl-[acyl-carrier protein] reductase / trans-2-enoyl-CoA reductase (NAD+): AQULUS_02020.
(5) Butyryl-[acp] + Malonyl-[acyl-carrier protein] <=> 3-Oxohexanoyl-[acp]. Butyryl-[acp] + Malonyl-[acyl-carrier protein] <=> 3-Oxohexanoyl-[acp] + CO2 + Acyl-carrier protein (R04952, EC 2.3.1.179). Catalysed by 3-oxoacyl-[acyl-carrier-protein] synthase II: fabF.
(6) 3-Oxohexanoyl-[acp] <=> (3R)-3-Hydroxyhexanoyl-[acyl-carrier protein]. (3R)-3-Hydroxyhexanoyl-[acyl-carrier protein] + NADP+ <=> 3-Oxohexanoyl-[acp] + NADPH + H+ (R04953, EC 1.1.1.100). Catalysed by 3-oxoacyl-[acyl-carrier protein] reductase: fabG_1, fabG_2.
(7) (3R)-3-Hydroxyhexanoyl-[acyl-carrier protein] <=> trans-Hex-2-enoyl-[acp]. (3R)-3-Hydroxyhexanoyl-[acyl-carrier protein] <=> trans-Hex-2-enoyl-[acp] + H2O (R04954, EC 4.2.1.59). Catalysed by 3-hydroxyacyl-[acyl-carrier-protein] dehydratase: fabZ.
(8) trans-Hex-2-enoyl-[acp] <=> Hexanoyl-[acp]. Hexanoyl-[acp] + NAD+ <=> trans-Hex-2-enoyl-[acp] + NADH + H+ (R04955, EC 1.3.1.9). Catalysed by enoyl-[acyl-carrier protein] reductase / trans-2-enoyl-CoA reductase (NAD+): AQULUS_02020.
(9) Hexanoyl-[acp] + Malonyl-[acyl-carrier protein] <=> 3-Oxooctanoyl-[acp]. Hexanoyl-[acp] + Malonyl-[acyl-carrier protein] <=> 3-Oxooctanoyl-[acp] + CO2 + Acyl-carrier protein (R04957, EC 2.3.1.179). Catalysed by 3-oxoacyl-[acyl-carrier-protein] synthase II: fabF.
(10) 3-Oxooctanoyl-[acp] <=> (3R)-3-Hydroxyoctanoyl-[acyl-carrier protein]. (3R)-3-Hydroxyoctanoyl-[acyl-carrier protein] + NADP+ <=> 3-Oxooctanoyl-[acp] + NADPH + H+ (R04536, EC 1.1.1.100). Catalysed by 3-oxoacyl-[acyl-carrier protein] reductase: fabG_1, fabG_2.
(11) (3R)-3-Hydroxyoctanoyl-[acyl-carrier protein] <=> trans-Oct-2-enoyl-[acp]. (3R)-3-Hydroxyoctanoyl-[acyl-carrier protein] <=> trans-Oct-2-enoyl-[acp] + H2O (R04537, EC 4.2.1.59). Catalysed by 3-hydroxyacyl-[acyl-carrier-protein] dehydratase: fabZ.
(12) trans-Oct-2-enoyl-[acp] <=> Octanoyl-[acp]. Octanoyl-[acp] + NAD+ <=> trans-Oct-2-enoyl-[acp] + NADH + H+ (R04958, EC 1.3.1.9). Catalysed by enoyl-[acyl-carrier protein] reductase / trans-2-enoyl-CoA reductase (NAD+): AQULUS_02020.
(13) Octanoyl-[acp] + Malonyl-[acyl-carrier protein] <=> 3-Oxodecanoyl-[acp]. Octanoyl-[acp] + Malonyl-[acyl-carrier protein] <=> 3-Oxodecanoyl-[acp] + CO2 + Acyl-carrier protein (R04960, EC 2.3.1.179). Catalysed by 3-oxoacyl-[acyl-carrier-protein] synthase II: fabF.
(14) 3-Oxodecanoyl-[acp] <=> (3R)-3-Hydroxydecanoyl-[acyl-carrier protein]. (3R)-3-Hydroxydecanoyl-[acyl-carrier protein] + NADP+ <=> 3-Oxodecanoyl-[acp] + NADPH (R04534, EC 1.1.1.100). Catalysed by 3-oxoacyl-[acyl-carrier protein] reductase: fabG_1, fabG_2.
(15) (3R)-3-Hydroxydecanoyl-[acyl-carrier protein] <=> trans-Dec-2-enoyl-[acp]. (3R)-3-Hydroxydecanoyl-[acyl-carrier protein] <=> trans-Dec-2-enoyl-[acp] + H2O (R04535, EC 4.2.1.59). Catalysed by 3-hydroxyacyl-[acyl-carrier-protein] dehydratase: fabZ.
(16) trans-Dec-2-enoyl-[acp] <=> Decanoyl-[acp]. Decanoyl-[acp] + NAD+ <=> trans-Dec-2-enoyl-[acp] + NADH + H+ (R04961, EC 1.3.1.9). Catalysed by enoyl-[acyl-carrier protein] reductase / trans-2-enoyl-CoA reductase (NAD+): AQULUS_02020.
(17) Decanoyl-[acp] + Malonyl-[acyl-carrier protein] <=> 3-Oxododecanoyl-[acp]. Decanoyl-[acp] + Malonyl-[acyl-carrier protein] <=> 3-Oxododecanoyl-[acp] + CO2 + Acyl-carrier protein (R04963, EC 2.3.1.179). Catalysed by 3-oxoacyl-[acyl-carrier-protein] synthase II: fabF.
(18) 3-Oxododecanoyl-[acp] <=> (3R)-3-Hydroxydodecanoyl-[acyl-carrier protein]. (3R)-3-Hydroxydodecanoyl-[acyl-carrier protein] + NADP+ <=> 3-Oxododecanoyl-[acp] + NADPH + H+ (R04964, EC 1.1.1.100). Catalysed by 3-oxoacyl-[acyl-carrier protein] reductase: fabG_1, fabG_2.
(19) (3R)-3-Hydroxydodecanoyl-[acyl-carrier protein] <=> trans-Dodec-2-enoyl-[acp]. (3R)-3-Hydroxydodecanoyl-[acyl-carrier protein] <=> trans-Dodec-2-enoyl-[acp] + H2O (R04965, EC 4.2.1.59). Catalysed by 3-hydroxyacyl-[acyl-carrier-protein] dehydratase: fabZ.
(20) trans-Dodec-2-enoyl-[acp] <=> Dodecanoyl-[acyl-carrier protein]. Dodecanoyl-[acyl-carrier protein] + NAD+ <=> trans-Dodec-2-enoyl-[acp] + NADH + H+ (R04724, EC 1.3.1.9). Catalysed by enoyl-[acyl-carrier protein] reductase / trans-2-enoyl-CoA reductase (NAD+): AQULUS_02020.
(21) Dodecanoyl-[acyl-carrier protein] + Malonyl-[acyl-carrier protein] <=> 3-Oxotetradecanoyl-[acp]. Dodecanoyl-[acyl-carrier protein] + Malonyl-[acyl-carrier protein] <=> 3-Oxotetradecanoyl-[acp] + CO2 + Acyl-carrier protein (R04726, EC 2.3.1.179). Catalysed by 3-oxoacyl-[acyl-carrier-protein] synthase II: fabF.
(22) 3-Oxotetradecanoyl-[acp] <=> (3R)-3-Hydroxytetradecanoyl-[acyl-carrier protein]. (3R)-3-Hydroxytetradecanoyl-[acyl-carrier protein] + NADP+ <=> 3-Oxotetradecanoyl-[acp] + NADPH + H+ (R04566, EC 1.1.1.100). Catalysed by 3-oxoacyl-[acyl-carrier protein] reductase: fabG_1, fabG_2.
(23) (3R)-3-Hydroxytetradecanoyl-[acyl-carrier protein] <=> trans-Tetradec-2-enoyl-[acp]. (3R)-3-Hydroxytetradecanoyl-[acyl-carrier protein] <=> trans-Tetradec-2-enoyl-[acp] + H2O (R04568, EC 4.2.1.59). Catalysed by 3-hydroxyacyl-[acyl-carrier-protein] dehydratase: fabZ.
(24) trans-Tetradec-2-enoyl-[acp] <=> Tetradecanoyl-[acp]. Tetradecanoyl-[acp] + NAD+ <=> trans-Tetradec-2-enoyl-[acp] + NADH + H+ (R04966, EC 1.3.1.9). Catalysed by enoyl-[acyl-carrier protein] reductase / trans-2-enoyl-CoA reductase (NAD+): AQULUS_02020.
(25) Tetradecanoyl-[acp] + Malonyl-[acyl-carrier protein] <=> 3-Oxohexadecanoyl-[acp]. Tetradecanoyl-[acp] + Malonyl-[acyl-carrier protein] <=> 3-Oxohexadecanoyl-[acp] + CO2 + Acyl-carrier protein (R04968, EC 2.3.1.179). Catalysed by 3-oxoacyl-[acyl-carrier-protein] synthase II: fabF.
(26) 3-Oxohexadecanoyl-[acp] <=> (3R)-3-Hydroxypalmitoyl-[acyl-carrier protein]. (3R)-3-Hydroxypalmitoyl-[acyl-carrier protein] + NADP+ <=> 3-Oxohexadecanoyl-[acp] + NADPH + H+ (R04543, EC 1.1.1.100). Catalysed by 3-oxoacyl-[acyl-carrier protein] reductase: fabG_1, fabG_2.
(27) (3R)-3-Hydroxypalmitoyl-[acyl-carrier protein] <=> trans-Hexadec-2-enoyl-[acp]. (3R)-3-Hydroxypalmitoyl-[acyl-carrier protein] <=> trans-Hexadec-2-enoyl-[acp] + H2O (R04544, EC 4.2.1.59). Catalysed by 3-hydroxyacyl-[acyl-carrier-protein] dehydratase: fabZ.
(28) trans-Hexadec-2-enoyl-[acp] <=> Hexadecanoyl-[acp]. Hexadecanoyl-[acp] + NAD+ <=> trans-Hexadec-2-enoyl-[acp] + NADH + H+ (R04969, EC 1.3.1.9). Catalysed by enoyl-[acyl-carrier protein] reductase / trans-2-enoyl-CoA reductase (NAD+): AQULUS_02020.

[Reaction sequence 2]
(1) Acetyl-CoA + Oxaloacetate <=> Citrate. Citrate + CoA <=> Acetyl-CoA + H2O + Oxaloacetate (R00351, EC 2.3.3.1, 2.3.3.5). Catalysed by citrate synthase: gltA (AQULUS_11590); 2-methylcitrate synthase: prpC (AQULUS_09900).
(2) Citrate <=> Isocitrate. Citrate <=> cis-Aconitate + H2O (R01325, EC 4.2.1.3). Catalysed by aconitate hydratase: dmdA (AQULUS_01520), acnA (AQULUS_11780). Then: Isocitrate <=> cis-Aconitate + H2O (R01900, EC 4.2.1.3). Catalysed by aconitate hydratase: dmdA, acnA. Alternatively: Citrate <=> Isocitrate (R01324, EC 4.2.1.3). Catalysed by aconitate hydratase: dmdA, acnA.
(3) Isocitrate <=> 2-Oxoglutarate. Isocitrate + NADP+ <=> Oxalosuccinate + NADPH + H+ (R01899, EC 1.1.1.42). Catalysed by isocitrate dehydrogenase: icd_1 (AQULUS_04860), icd_2 (AQULUS_09070). Then: Oxalosuccinate <=> 2-Oxoglutarate + CO2 (R00268, EC 1.1.1.42). Catalysed by isocitrate dehydrogenase: icd_1, icd_2. Alternatively: Isocitrate + NADP+ <=> 2-Oxoglutarate + CO2 + NADPH + H+ (R00267, EC 1.1.1.42). Catalysed by isocitrate dehydrogenase: icd_1, icd_2.
(4) 2-Oxoglutarate + Enzyme N6-(lipoyl)lysine => [Dihydrolipoyllysine-residue succinyltransferase] S-succinyldihydrolipoyllysine. 2-Oxoglutarate + Thiamin diphosphate <=> 3-Carboxy-1-hydroxypropyl-ThPP + CO2 (R00621, EC 1.2.4.2). Catalysed by 2-oxoglutarate dehydrogenase E1 component: sucA (AQULUS_11540). Then: 3-Carboxy-1-hydroxypropyl-ThPP + Enzyme N6-(lipoyl)lysine <=> [Dihydrolipoyllysine-residue succinyltransferase] S-succinyldihydrolipoyllysine + Thiamin diphosphate (R03316, EC 1.2.4.2). Catalysed by 2-oxoglutarate dehydrogenase E1 component: sucA. Alternatively: 2-Oxoglutarate + Enzyme N6-(lipoyl)lysine <=> [Dihydrolipoyllysine-residue succinyltransferase] S-succinyldihydrolipoyllysine + CO2 (R01700, EC 1.2.4.2). Catalysed by 2-oxoglutarate dehydrogenase E1 component: sucA.
(5) [Dihydrolipoyllysine-residue succinyltransferase] S-succinyldihydrolipoyllysine => Succinyl-CoA + Enzyme N6-(dihydrolipoyl)lysine. Succinyl-CoA + Enzyme N6-(dihydrolipoyl)lysine <=> CoA + [Dihydrolipoyllysine-residue succinyltransferase] S-succinyldihydrolipoyllysine (R02570, EC 2.3.1.61). Catalysed by 2-oxoglutarate dehydrogenase E2 component (dihydrolipoamide succinyltransferase): sucB (AQULUS_11530).
(6) Enzyme N6-(dihydrolipoyl)lysine <=> Enzyme N6-(lipoyl)lysine. Enzyme N6-(dihydrolipoyl)lysine + NAD+ <=> Enzyme N6-(lipoyl)lysine + NADH + H+ (R07618, EC 1.8.1.4). Catalysed by dihydrolipoyl dehydrogenase: lpdA (AQULUS_15060).
(7) Succinyl-CoA <=> Succinate. ATP + Succinate + CoA <=> ADP + Orthophosphate + Succinyl-CoA (R00405, EC 6.2.1.5). Catalysed by succinyl-CoA synthetase alpha subunit: sucD (AQULUS_11510); succinyl-CoA synthetase beta subunit: sucC (AQULUS_11520).
(8) Succinate <=> Fumarate. Quinone + Succinate <=> Hydroquinone + Fumarate (R02164, EC 1.3.5.1). Catalysed by succinate dehydrogenase flavoprotein subunit: sdhA (AQULUS_11560); succinate dehydrogenase iron-sulfur subunit: sdhB (AQULUS_11550); succinate dehydrogenase cytochrome b subunit: sdhC (AQULUS_11580); succinate dehydrogenase membrane anchor subunit: sdhD (AQULUS_11570).
(9) Fumarate <=> (S)-Malate. (S)-Malate <=> Fumarate + H2O (R01082, EC 4.2.1.2). Catalysed by fumarate hydratase, class II: fumC (AQULUS_09650).
(10) (S)-Malate <=> Oxaloacetate. (S)-Malate + NAD+ <=> Oxaloacetate + NADH + H+ (R00342, EC 1.1.1.37). Catalysed by malate dehydrogenase: mdh (AQULUS_18250).

[Reaction sequence 3]
(1) alpha-D-Glucose <=> alpha-D-Glucose 6-phosphate. ATP + alpha-D-Glucose <=> ADP + alpha-D-Glucose 6-phosphate (R01786, EC 2.7.1.2). Catalysed by glucokinase: glk (AQULUS_14950).
(2) alpha-D-Glucose 6-phosphate <=> D-Fructose 6-phosphate (R13199, EC 5.3.1.9). Catalysed by glucose-6-phosphate isomerase: pgi (AQULUS_19570).
(3) D-Fructose 6-phosphate <=> D-Fructose 1,6-bisphosphate. ATP + D-Fructose 6-phosphate <=> ADP + D-Fructose 1,6-bisphosphate (R00756, EC 2.7.1.11). Catalysed by ATP-dependent phosphofructokinase / diphosphate-dependent phosphofructokinase: pfp (AQULUS_08710).
(4) D-Fructose 1,6-bisphosphate <=> Glycerone phosphate + D-Glyceraldehyde 3-phosphate (R01068, EC 4.1.2.13). Catalysed by fructose-bisphosphate aldolase, class I: fda (AQULUS_18120).
(5) Glycerone phosphate <=> D-Glyceraldehyde 3-phosphate. D-Glyceraldehyde 3-phosphate <=> Glycerone phosphate (R01015, EC 5.3.1.1). Catalysed by triosephosphate isomerase (TIM): tpiA (AQULUS_15720).
(6) D-Glyceraldehyde 3-phosphate <=> 3-Phospho-D-glyceroyl phosphate. D-Glyceraldehyde 3-phosphate + Orthophosphate + NAD+ <=> 3-Phospho-D-glyceroyl phosphate + NADH + H+ (R01061, EC 1.2.1.12). Catalysed by glyceraldehyde 3-phosphate dehydrogenase (phosphorylating): gap (AQULUS_19000).
(7) 3-Phospho-D-glyceroyl phosphate <=> 3-Phospho-D-glycerate. ATP + 3-Phospho-D-glycerate <=> ADP + 3-Phospho-D-glyceroyl phosphate (R01512, EC 2.7.2.3). Catalysed by phosphoglycerate kinase: pgk (AQULUS_01680).
(8) 3-Phospho-D-glycerate <=> 2-Phospho-D-glycerate. 2-Phospho-D-glycerate <=> 3-Phospho-D-glycerate (R01518, EC 5.4.2.12). Catalysed by 2,3-bisphosphoglycerate-independent phosphoglycerate mutase: gpmI (AQULUS_03990).
(9) 2-Phospho-D-glycerate <=> Phosphoenolpyruvate. 2-Phospho-D-glycerate <=> Phosphoenolpyruvate + H2O (R00658, EC 4.2.1.11). Catalysed by enolase 1/2/3: eno (AQULUS_08640).
(10) Phosphoenolpyruvate <=> Pyruvate. ATP + Pyruvate <=> ADP + Phosphoenolpyruvate (R00200, EC 2.7.1.40). Catalysed by pyruvate kinase: pykA (AQULUS_01670).

[Reaction sequence 4]
(1) L-Glutamate <=> L-Glutamyl-tRNA(Glu). tRNA(Glu) + L-Glutamate + ATP <=> L-Glutamyl-tRNA(Glu) + Diphosphate + AMP (R05578, EC 6.1.1.17, 6.1.1.24). Catalysed by glutamyl-tRNA synthetase: gltX_1 (AQULUS_04960); nondiscriminating glutamyl-tRNA synthetase: gltX_2 (AQULUS_11840).
(2) L-Glutamyl-tRNA(Glu) <=> (S)-4-Amino-5-oxopentanoate. L-Glutamyl-tRNA(Glu) + NADPH + H+ <=> (S)-4-Amino-5-oxopentanoate + tRNA(Glu) + NADP+ (R04109, EC 1.2.1.70). Catalysed by glutamyl-tRNA reductase: hemA (AQULUS_17810).
(3) (S)-4-Amino-5-oxopentanoate <=> 5-Aminolevulinate. 5-Aminolevulinate <=> (S)-4-Amino-5-oxopentanoate (R02272, EC 5.4.3.8). Catalysed by glutamate-1-semialdehyde 2,1-aminomutase: hemL (AQULUS_17100).
(4) 5-Aminolevulinate <=> Porphobilinogen. 2 5-Aminolevulinate <=> Porphobilinogen + 2 H2O (R00036, EC 4.2.1.24). Catalysed by porphobilinogen synthase: hemB (AQULUS_17510).
(5) Porphobilinogen <=> Hydroxymethylbilane. 4 Porphobilinogen + H2O <=> Hydroxymethylbilane + 4 Ammonia (R00084, EC 2.5.1.61). Catalysed by hydroxymethylbilane synthase: hemC (AQULUS_00920).
(6) Hydroxymethylbilane <=> Uroporphyrinogen III. Hydroxymethylbilane <=> Uroporphyrinogen III + H2O (R03165, EC 4.2.1.75). Catalysed by uroporphyrinogen-III synthase: hemD (AQULUS_00930).
(7) Uroporphyrinogen III <=> Coproporphyrinogen III. Uroporphyrinogen III <=> Coproporphyrinogen III + 4 CO2 (R03197, EC 4.1.1.37). Catalysed by uroporphyrinogen decarboxylase: hemE (AQULUS_03590).
(8) Coproporphyrinogen III <=> Protoporphyrinogen IX. Coproporphyrinogen III + Oxygen <=> Protoporphyrinogen IX + 2 CO2 + 2 H2O (R03220, EC 1.3.3.3). Catalysed by coproporphyrinogen III oxidase: hemF (AQULUS_11740).
(9) Protoporphyrinogen IX <=> Protoporphyrin. Protoporphyrinogen IX + 3 Acceptor <=> Protoporphyrin + 3 Reduced acceptor (R12605, EC 1.3.99.-). Catalysed by protoporphyrinogen IX oxidase: AQULUS_17070.
(10) Protoporphyrin <=> Heme. Protoporphyrin + Fe2+ <=> Heme + 2 H+ (R00310, EC 4.98.1.1). Catalysed by protoporphyrin/coproporphyrin ferrochelatase: hemH (AQULUS_08280).

[Reaction sequence 5]
(1) ADP <=> dADP. dADP + Thioredoxin disulfide + H2O <=> Thioredoxin + ADP (R02017, EC 1.17.4.1). Catalysed by ribonucleoside-diphosphate reductase alpha chain: nrdA (AQULUS_11370), nrdZ (AQULUS_18180); ribonucleoside-diphosphate reductase beta chain: nrdB (AQULUS_11380).
(2) dADP <=> dATP. ATP + dADP <=> ADP + dATP (R01137, EC 2.7.4.6). Catalysed by nucleoside-diphosphate kinase: ndk (AQULUS_07320).
(3) New starting compound: GDP <=> dGDP. dGDP + Thioredoxin disulfide + H2O <=> GDP + Thioredoxin (R02019, EC 1.17.4.1). Catalysed by ribonucleoside-diphosphate reductase alpha chain: nrdA, nrdZ; ribonucleoside-diphosphate reductase beta chain: nrdB.
(4) dGDP <=> dGTP. ATP + dGDP <=> ADP + dGTP (R01857, EC 2.7.4.6). Catalysed by nucleoside-diphosphate kinase: ndk.
(5) New starting compound: CDP <=> dCDP. dCDP + Thioredoxin disulfide + H2O <=> Thioredoxin + CDP (R02024, EC 1.17.4.1). Catalysed by ribonucleoside-diphosphate reductase alpha chain: nrdA, nrdZ; ribonucleoside-diphosphate reductase beta chain: nrdB.
(6) dCDP <=> dCTP. ATP + dCDP <=> ADP + dCTP (R02326, EC 2.7.4.6). Catalysed by nucleoside-diphosphate kinase: ndk.
(7) New starting compound: UDP <=> dUDP. dUDP + Thioredoxin disulfide + H2O <=> Thioredoxin + UDP (R02018, EC 1.17.4.1). Catalysed by ribonucleoside-diphosphate reductase alpha chain: nrdA, nrdZ; ribonucleoside-diphosphate reductase beta chain: nrdB.
(8) dUDP <=> dUTP. ATP + dUDP <=> ADP + dUTP (R02331, EC 2.7.4.6). Catalysed by nucleoside-diphosphate kinase: ndk.

[Reaction sequence 6]
(1) GTP <=> Formamidopyrimidine nucleoside triphosphate. GTP + H2O <=> Formamidopyrimidine nucleoside triphosphate (R00428, EC 3.5.4.16). Catalysed by GTP cyclohydrolase IA: folE (AQULUS_18950).
(2) Formamidopyrimidine nucleoside triphosphate <=> 2,5-Diaminopyrimidine nucleoside triphosphate. Formamidopyrimidine nucleoside triphosphate + H2O <=> 2,5-Diaminopyrimidine nucleoside triphosphate + Formate (R05046, EC 3.5.4.16). Catalysed by GTP cyclohydrolase IA: folE.
(3) 2,5-Diaminopyrimidine nucleoside triphosphate <=> 2,5-Diamino-6-(5'-triphosphoryl-3',4'-trihydroxy-2'-oxopentyl)-amino-4-oxopyrimidine (R05048, EC 3.5.4.16). Catalysed by GTP cyclohydrolase IA: folE.
(4) 2,5-Diamino-6-(5'-triphosphoryl-3',4'-trihydroxy-2'-oxopentyl)-amino-4-oxopyrimidine <=> 7,8-Dihydroneopterin 3'-triphosphate. 7,8-Dihydroneopterin 3'-triphosphate + H2O <=> 2,5-Diamino-6-(5'-triphosphoryl-3',4'-trihydroxy-2'-oxopentyl)-amino-4-oxopyrimidine (R04639, EC 3.5.4.16). Catalysed by GTP cyclohydrolase IA: folE.
(5) 7,8-Dihydroneopterin 3'-triphosphate <=> 6-Carboxy-5,6,7,8-tetrahydropterin. 7,8-Dihydroneopterin 3'-triphosphate + H2O <=> 6-Carboxy-5,6,7,8-tetrahydropterin + Acetaldehyde + Triphosphate (R09959, EC 4.1.2.50). Catalysed by 6-pyruvoyltetrahydropterin/6-carboxytetrahydropterin synthase: AQULUS_18530.
(6) 6-Carboxy-5,6,7,8-tetrahydropterin <=> 7-Carboxy-7-carbaguanine. 6-Carboxy-5,6,7,8-tetrahydropterin <=> 7-Carboxy-7-carbaguanine + Ammonia (R10002, EC 4.3.99.3). Catalysed by 7-carboxy-7-deazaguanine synthase: queE (AQULUS_14730).
(7) 7-Carboxy-7-carbaguanine <=> 7-Cyano-7-carbaguanine. 2 ATP + Ammonia + 7-Carboxy-7-carbaguanine <=> 2 AMP + 2 Diphosphate + 7-Cyano-7-carbaguanine (R09978, EC 6.3.4.20). Catalysed by 7-cyano-7-deazaguanine synthase: queC (AQULUS_20610).
(8) 7-Cyano-7-carbaguanine <=> 7-Aminomethyl-7-carbaguanine. 7-Aminomethyl-7-carbaguanine + 2 NADP+ <=> 7-Cyano-7-carbaguanine + 2 NADPH + 2 H+ (R07605, EC 1.7.1.13). Catalysed by 7-cyano-7-deazaguanine reductase: queF (AQULUS_19420).

[Reaction sequence 7]
(1) D-Fructose 6-phosphate <=> D-Glucosamine 6-phosphate. L-Glutamine + D-Fructose 6-phosphate <=> L-Glutamate + D-Glucosamine 6-phosphate (R00768, EC 2.6.1.16). Catalysed by glutamine---fructose-6-phosphate transaminase (isomerizing): glmS (AQULUS_00620).
(2) D-Glucosamine 6-phosphate <=> alpha-D-Glucosamine 1-phosphate. alpha-D-Glucosamine 1-phosphate <=> D-Glucosamine 6-phosphate (R02060, EC 5.4.2.10). Catalysed by phosphoglucosamine mutase: glmM (AQULUS_06710).
(3) alpha-D-Glucosamine 1-phosphate <=> N-Acetyl-alpha-D-glucosamine 1-phosphate. Acetyl-CoA + alpha-D-Glucosamine 1-phosphate <=> CoA + N-Acetyl-alpha-D-glucosamine 1-phosphate (R05332, EC 2.3.1.157). Catalysed by bifunctional UDP-N-acetylglucosamine pyrophosphorylase / glucosamine-1-phosphate N-acetyltransferase: glmU (AQULUS_00590).
(4) N-Acetyl-alpha-D-glucosamine 1-phosphate <=> UDP-N-acetyl-alpha-D-glucosamine. UTP + N-Acetyl-alpha-D-glucosamine 1-phosphate <=> Diphosphate + UDP-N-acetyl-alpha-D-glucosamine (R00416, EC 2.7.7.23). Catalysed by bifunctional UDP-N-acetylglucosamine pyrophosphorylase / glucosamine-1-phosphate N-acetyltransferase: glmU.
(5) UDP-N-acetyl-alpha-D-glucosamine <=> UDP-N-acetyl-3-(1-carboxyvinyl)-D-glucosamine. Phosphoenolpyruvate + UDP-N-acetyl-alpha-D-glucosamine <=> UDP-N-acetyl-3-(1-carboxyvinyl)-D-glucosamine + Orthophosphate (R00660, EC 2.5.1.7). Catalysed by UDP-N-acetylglucosamine 1-carboxyvinyltransferase: murA (AQULUS_15120).
(6) UDP-N-acetyl-3-(1-carboxyvinyl)-D-glucosamine <=> UDP-N-acetylmuramate. UDP-N-acetylmuramate + NAD+ <=> UDP-N-acetyl-3-(1-carboxyvinyl)-D-glucosamine + NADH + H+ (R03191, EC 1.3.1.98). Catalysed by UDP-N-acetylmuramate dehydrogenase: murB (AQULUS_07010). Alternatively: UDP-N-acetylmuramate + NADP+ <=> UDP-N-acetyl-3-(1-carboxyvinyl)-D-glucosamine + NADPH + H+ (R03192, EC 1.3.1.98). Catalysed by UDP-N-acetylmuramate dehydrogenase: murB.

[Reaction sequence 8 (genes listed for only part of it)]
(1) Oxaloacetate + Propanoyl-CoA <=> 2-Methylcitrate. 2-Methylcitrate + CoA <=> Propanoyl-CoA + Oxaloacetate + H2O (R00931, EC 2.3.3.5). Catalysed by 2-methylcitrate synthase: prpC.
(2) 2-Methylcitrate <=> 2-Methyl-trans-aconitate. Reaction R11263. No gene is listed for this step.
(3) 2-Methyl-trans-aconitate <=> (Z)-But-2-ene-1,2,3-tricarboxylate. Reaction R11264. No gene is listed for this step.
Alternative to steps 2-3: 2-Methylcitrate <=> (Z)-But-2-ene-1,2,3-tricarboxylate. 2-Methylcitrate <=> (Z)-But-2-ene-1,2,3-tricarboxylate + H2O (R04424, EC 4.2.1.79). Catalysed by 2-methylcitrate dehydratase: prpD (AQULUS_09890).
(4) (Z)-But-2-ene-1,2,3-tricarboxylate <=> (2S,3R)-3-Hydroxybutane-1,2,3-tricarboxylate. (2S,3R)-3-Hydroxybutane-1,2,3-tricarboxylate <=> (Z)-But-2-ene-1,2,3-tricarboxylate + H2O (R04425, EC 4.2.1.99). Catalysed by aconitate hydratase A / 2-methylisocitrate dehydratase: acnA.
(5) (2S,3R)-3-Hydroxybutane-1,2,3-tricarboxylate <=> Succinate. (2S,3R)-3-Hydroxybutane-1,2,3-tricarboxylate <=> Pyruvate + Succinate (R00409, EC 4.1.3.30). Catalysed by methylisocitrate lyase: prpB (AQULUS_09910).
(6) Succinate <=> Fumarate. Reaction R02164 (sdhA, sdhB, sdhC, sdhD), as in step 8 of reaction sequence 2.
(7) Fumarate <=> (S)-Malate. Reaction R01082 (fumC), as in step 9 of reaction sequence 2.
(8) (S)-Malate <=> Oxaloacetate. Reaction R00342 (mdh), as in step 10 of reaction sequence 2.

[Reaction sequence 9]
(1) UDP <=> dUDP. Reaction R02018 (nrdA, nrdZ, nrdB), as in step 7 of reaction sequence 5.
(2) dUDP <=> dUTP. Reaction R02331 (ndk), as in step 8 of reaction sequence 5.
(3) dUTP <=> dUMP. dUTP + H2O <=> dUMP + Diphosphate (R02100, EC 3.6.1.23). Catalysed by dUTP diphosphatase: dut (AQULUS_01830).
(4) dUMP <=> dTMP. dUMP + 5,10-Methylenetetrahydrofolate <=> Dihydrofolate + dTMP (R02101, EC 2.1.1.45). Catalysed by thymidylate synthase: thyA (AQULUS_17950).
(5) dTMP <=> dTDP. ATP + dTMP <=> ADP + dTDP (R02094, EC 2.7.4.9). Catalysed by dTMP kinase: tmk (AQULUS_11250).
(6) dTDP <=> dTTP. ATP + dTDP <=> ADP + dTTP (R02093, EC 2.7.4.6). Catalysed by nucleoside-diphosphate kinase: ndk.

[Reaction sequence 10]
(1) IMP <=> Xanthosine 5'-phosphate. IMP + NAD+ + H2O <=> Xanthosine 5'-phosphate + NADH + H+ (R01130, EC 1.1.1.205). Catalysed by IMP dehydrogenase: guaB (AQULUS_07430).
(2) Xanthosine 5'-phosphate <=> GMP. ATP + Xanthosine 5'-phosphate + Ammonia <=> AMP + Diphosphate + GMP (R01230, EC 6.3.5.2). Catalysed by GMP synthase (glutamine-hydrolysing): guaA_1 (AQULUS_07440), guaA_2 (AQULUS_20800). Alternatively: ATP + Xanthosine 5'-phosphate + L-Glutamine + H2O <=> AMP + Diphosphate + GMP + L-Glutamate (R01231, EC 6.3.5.2). Catalysed by GMP synthase (glutamine-hydrolysing): guaA_1, guaA_2.
(3) GMP <=> GDP. ATP + GMP <=> ADP + GDP (R00332, EC 2.7.4.8). Catalysed by guanylate kinase: gmk (AQULUS_03160).
(4) GDP <=> GTP. ATP + GDP <=> ADP + GTP (R00330, EC 2.7.4.6). Catalysed by nucleoside-diphosphate kinase: ndk.

[Reaction sequence 11]
(1) UMP <=> UDP. ATP + UMP <=> ADP + UDP (R00158, EC 2.7.4.22). Catalysed by uridylate kinase: pyrH (AQULUS_14610).
(2) UDP <=> UTP. ATP + UDP <=> ADP + UTP (R00156, EC 2.7.4.6). Catalysed by nucleoside-diphosphate kinase: ndk.
(3) UTP <=> CTP. ATP + UTP + Ammonia <=> ADP + Orthophosphate + CTP (R00571, EC 6.3.4.2). Catalysed by CTP synthase: pyrG (AQULUS_12170). Alternatively: ATP + UTP + L-Glutamine + H2O <=> ADP + Orthophosphate + CTP + L-Glutamate (R00573, EC 6.3.4.2). Catalysed by CTP synthase: pyrG.
(4) CTP <=> CDP. ATP + CDP <=> ADP + CTP (R00570, EC 2.7.4.6). Catalysed by nucleoside-diphosphate kinase: ndk.

[Reaction sequence 12]
(1) Pantothenate <=> D-4'-Phosphopantothenate. ATP + Pantothenate <=> ADP + D-4'-Phosphopantothenate (R03018, EC 2.7.1.33). Catalysed by type III pantothenate kinase: coaX (AQULUS_06070).
(2) D-4'-Phosphopantothenate <=> (R)-4'-Phosphopantothenoyl-L-cysteine. CTP + D-4'-Phosphopantothenate + L-Cysteine <=> CMP + Diphosphate + (R)-4'-Phosphopantothenoyl-L-cysteine (R04231, EC 6.3.2.5). Catalysed by phosphopantothenoylcysteine decarboxylase / phosphopantothenate---cysteine ligase: coaBC (AQULUS_01820).
(3) (R)-4'-Phosphopantothenoyl-L-cysteine <=> Pantetheine 4'-phosphate. (R)-4'-Phosphopantothenoyl-L-cysteine <=> Pantetheine 4'-phosphate + CO2 (R03269, EC 4.1.1.36). Catalysed by phosphopantothenoylcysteine decarboxylase / phosphopantothenate---cysteine ligase: coaBC.
(4) Pantetheine 4'-phosphate <=> Dephospho-CoA. ATP + Pantetheine 4'-phosphate <=> Diphosphate + Dephospho-CoA (R03035, EC 2.7.7.3). Catalysed by pantetheine-phosphate adenylyltransferase: coaD (AQULUS_03210).
(5) Dephospho-CoA <=> CoA. ATP + Dephospho-CoA <=> ADP + CoA (R00130, EC 2.7.1.24). Catalysed by dephospho-CoA kinase: coaE_1 (AQULUS_14460).

[Reaction sequence 13]
(1) Pimeloyl-[acyl-carrier protein] <=> 8-Amino-7-oxononanoate. Pimeloyl-[acyl-carrier protein] + L-Alanine <=> 8-Amino-7-oxononanoate + Acyl-carrier protein + CO2 (R10124, EC 2.3.1.47). Catalysed by 8-amino-7-oxononanoate synthase: bioF (AQULUS_18760).
(2) New starting compound: Pimeloyl-CoA <=> 8-Amino-7-oxononanoate. Pimeloyl-CoA + L-Alanine <=> 8-Amino-7-oxononanoate + CoA + CO2 (R03210, EC 2.3.1.47). Catalysed by 8-amino-7-oxononanoate synthase: bioF.
(3) 8-Amino-7-oxononanoate <=> 7,8-Diaminononanoate. S-Adenosyl-L-methionine + 8-Amino-7-oxononanoate <=> S-Adenosyl-4-methylthio-2-oxobutanoate + 7,8-Diaminononanoate (R03231, EC 2.6.1.62). Catalysed by adenosylmethionine---8-amino-7-oxononanoate aminotransferase: bioA (AQULUS_18740).
(4) 7,8-Diaminononanoate <=> Dethiobiotin. ATP + 7,8-Diaminononanoate + CO2 <=> ADP + Orthophosphate + Dethiobiotin (R03182, EC 6.3.3.3). Catalysed by dethiobiotin synthetase: bioD1 (AQULUS_18780).
(5) Dethiobiotin <=> Biotin. Dethiobiotin + Sulfur donor + 2 S-Adenosyl-L-methionine + 2 e- + 2 H+ <=> Biotin + 2 L-Methionine + 2 5'-Deoxyadenosine (R01078, EC 2.8.1.6). Catalysed by biotin synthase: bioB (AQULUS_18750).

[Reaction sequence 14]
(1) Acetyl-CoA <=> Acetoacetyl-CoA. 2 Acetyl-CoA <=> CoA + Acetoacetyl-CoA (R00238, EC 2.3.1.9). Catalysed by acetyl-CoA C-acetyltransferase: fadI (AQULUS_10180), thlA_1 (AQULUS_10910), thlA_2 (AQULUS_22860).
(2) Acetoacetyl-CoA + Acetyl-CoA <=> (S)-3-Hydroxy-3-methylglutaryl-CoA. (S)-3-Hydroxy-3-methylglutaryl-CoA + CoA <=> Acetyl-CoA + H2O + Acetoacetyl-CoA (R01978, EC 2.3.3.10). Catalysed by hydroxymethylglutaryl-CoA synthase: mvaS (AQULUS_04680).
(3) (S)-3-Hydroxy-3-methylglutaryl-CoA <=> Acetoacetate + Acetyl-CoA. (S)-3-Hydroxy-3-methylglutaryl-CoA <=> Acetyl-CoA + Acetoacetate (R01360, EC 4.1.3.4). Catalysed by hydroxymethylglutaryl-CoA lyase: liuE (AQULUS_22940).
(4) Acetoacetate <=> (R)-3-Hydroxybutanoate. (R)-3-Hydroxybutanoate + NAD+ <=> Acetoacetate + NADH + H+ (R01361, EC 1.1.1.30). Catalysed by 3-hydroxybutyrate dehydrogenase: bdhA (AQULUS_22620).
(5) From the product of step 3: Acetoacetate <=> Acetone. Acetoacetate <=> Acetone + CO2 (R01366, EC 4.1.1.4). Catalysed by acetoacetate decarboxylase: adc (AQULUS_15330).

[Reaction sequence 15]
(1) D-Ribulose 5-phosphate <=> D-Arabinose 5-phosphate. D-Arabinose 5-phosphate <=> D-Ribulose 5-phosphate (R01530, EC 5.3.1.13). Catalysed by arabinose-5-phosphate isomerase: kdsD_1 (AQULUS_09440), kdsD_2 (AQULUS_23130).
(2) D-Arabinose 5-phosphate <=> 3-Deoxy-D-manno-octulosonate 8-phosphate. 3-Deoxy-D-manno-octulosonate 8-phosphate + Orthophosphate <=> Phosphoenolpyruvate + D-Arabinose 5-phosphate + H2O (R03254, EC 2.5.1.55). Catalysed by 2-dehydro-3-deoxyphosphooctonate aldolase (KDO 8-P synthase): kdsA (AQULUS_12160).
(3) 3-Deoxy-D-manno-octulosonate 8-phosphate <=> 3-Deoxy-D-manno-octulosonate. 3-Deoxy-D-manno-octulosonate 8-phosphate + H2O <=> 3-Deoxy-D-manno-octulosonate + Orthophosphate (R03350, EC 3.1.3.45). Catalysed by 3-deoxy-D-manno-octulosonate 8-phosphate phosphatase (KDO 8-P phosphatase): kdsC (AQULUS_09430).
(4) 3-Deoxy-D-manno-octulosonate <=> CMP-3-deoxy-D-manno-octulosonate. CTP + 3-Deoxy-D-manno-octulosonate <=> Diphosphate + CMP-3-deoxy-D-manno-octulosonate (R03351, EC 2.7.7.38). Catalysed by 3-deoxy-manno-octulosonate cytidylyltransferase (CMP-KDO synthetase): kpsU (AQULUS_01980).

[Reaction sequence 16 (genes listed for only part of it)]
(1) L-Histidine <=> Urocanate. L-Histidine <=> Urocanate + Ammonia (R01168, EC 4.3.1.3). Catalysed by histidine ammonia-lyase: hutH (AQULUS_22440).
(2) Urocanate <=> 4-Imidazolone-5-propanoate. 4-Imidazolone-5-propanoate <=> Urocanate + H2O (R02914, EC 4.2.1.49). Catalysed by urocanate hydratase: hutU (AQULUS_22430).
(3) 4-Imidazolone-5-propanoate <=> N-Formimino-L-glutamate. 4-Imidazolone-5-propanoate + H2O <=> N-Formimino-L-glutamate (R02288, EC 3.5.2.7). Catalysed by imidazolonepropionase: hutI_2 (AQULUS_22410).
(4) N-Formimino-L-glutamate <=> N-Formyl-L-glutamate. Reaction R02286. No gene is listed for this step.
(5) N-Formyl-L-glutamate <=> L-Glutamate. Reaction R00525. No gene is listed for this step.
Alternative to steps 4-5: N-Formimino-L-glutamate <=> L-Glutamate. N-Formimino-L-glutamate + H2O <=> L-Glutamate + Formamide (R02285, EC 3.5.3.8). Catalysed by formiminoglutamase: hutG_1 (AQULUS_16820), hutG_2 (AQULUS_22420).

[Reaction sequence 17]
(1) Glycine + Lipoylprotein <=> [Protein]-S8-aminomethyldihydrolipoyllysine + CO2 (R03425, EC 1.4.4.2). Catalysed by glycine cleavage system P protein (glycine dehydrogenase) subunit 1: gcvPA (AQULUS_01890); glycine cleavage system P protein (glycine dehydrogenase) subunit 2: gcvPB (AQULUS_01900).
(2) [Protein]-S8-aminomethyldihydrolipoyllysine + Tetrahydrofolate <=> Dihydrolipoylprotein + 5,10-Methylenetetrahydrofolate + Ammonia (R04125, EC 2.1.2.10). Catalysed by glycine cleavage system T protein (aminomethyltransferase): gcvT (AQULUS_01870).
(3) Dihydrolipoylprotein <=> Lipoylprotein. Dihydrolipoylprotein + NAD+ <=> Lipoylprotein + NADH + H+ (R03815, EC 1.8.1.4). Catalysed by dihydrolipoyl dehydrogenase: lpdA.
(4) From the substrate of step 2: Glycine + Tetrahydrofolate <=> Ammonia + 5,10-Methylenetetrahydrofolate. Glycine + Tetrahydrofolate + NAD+ <=> 5,10-Methylenetetrahydrofolate + Ammonia + CO2 + NADH + H+ (R01221, EC 1.4.1.27). Catalysed by glycine cleavage system P protein (glycine dehydrogenase) subunit 1: gcvPA; glycine cleavage system P protein (glycine dehydrogenase) subunit 2: gcvPB; dihydrolipoyl dehydrogenase: lpdA; glycine cleavage system T protein (aminomethyltransferase): gcvT; glycine cleavage system H protein: gcvH (AQULUS_01880).

[Reaction sequence 18 (genes listed for only part of it)]
(1) Acetyl-CoA <=> Malonyl-CoA. ATP + Acetyl-CoA + HCO3- <=> ADP + Orthophosphate + Malonyl-CoA (R00742, EC 6.4.1.2). Catalysed by acetyl-CoA carboxylase, biotin carboxylase subunit: accC (AQULUS_17550); acetyl-CoA carboxylase carboxyl transferase subunit alpha: accA (AQULUS_12200); acetyl-CoA carboxylase carboxyl transferase subunit beta: accD (AQULUS_10650); acetyl-CoA carboxylase biotin carboxyl carrier protein: accB (AQULUS_17540).
(2) Malonyl-CoA <=> Malonyl-[acyl-carrier protein]. Malonyl-CoA + Acyl-carrier protein <=> CoA + Malonyl-[acyl-carrier protein] (R01626, EC 2.3.1.39). Catalysed by [acyl-carrier-protein] S-malonyltransferase: fabD (AQULUS_11310).
(3) From the substrate of step 1: Acetyl-CoA <=> Acetyl-[acyl-carrier protein]. Reaction R01624. No gene is listed for this step.
(4) Acetyl-[acyl-carrier protein] + Malonyl-[acyl-carrier protein] <=> Acetoacetyl-[acp]. Reaction R04355 (fabF), as in step 1 of reaction sequence 1.
Alternative to steps 3-4: Acetyl-CoA + Malonyl-[acyl-carrier protein] <=> Acetoacetyl-[acp]. Acetyl-CoA + Malonyl-[acyl-carrier protein] <=> Acetoacetyl-[acp] + CoA + CO2 (R10707, EC 2.3.1.180). Catalysed by 3-oxoacyl-[acyl-carrier-protein] synthase III: fabH (AQULUS_11320).

[Reaction sequence 19]
(1) D-Glucose 1-phosphate <=> dTDP-glucose. dTTP + D-Glucose 1-phosphate <=> Diphosphate + dTDP-glucose (R02328, EC 2.7.7.24). Catalysed by glucose-1-phosphate thymidylyltransferase: rmlA1 (AQULUS_07190).
(2) dTDP-glucose <=> dTDP-4-oxo-6-deoxy-D-glucose. dTDP-glucose <=> dTDP-4-oxo-6-deoxy-D-glucose + H2O (R06513, EC 4.2.1.46). Catalysed by dTDP-glucose 4,6-dehydratase: rmlB (AQULUS_05810), rffG (AQULUS_07160).
(3) dTDP-4-oxo-6-deoxy-D-glucose <=> dTDP-4-dehydro-beta-L-rhamnose (R06514, EC 5.1.3.13). Catalysed by dTDP-4-dehydrorhamnose 3,5-epimerase: rfbC_1 (AQULUS_05560), rfbC_2 (AQULUS_07180).
(4) dTDP-4-dehydro-beta-L-rhamnose <=> dTDP-L-rhamnose. dTDP-L-rhamnose + NADP+ <=> dTDP-4-dehydro-beta-L-rhamnose + NADPH + H+ (R02777, EC 1.1.1.133). Catalysed by dTDP-4-dehydrorhamnose reductase: rmlD_1 (AQULUS_05420), rmlD_2 (AQULUS_07170).

Name of this pathway: Metabolic pathways - Aquicella lusitana
KEGG pathway alg01100
Class: Pathway map
